Cholesterol metabolism in Bordetella hinzii OH87 BAL007II
Subsystem of AGORA 1.03 Bordetella hinzii OH87 BAL007II, a genome-scale metabolic model of Bordetella hinzii OH87 BAL007II. It holds 6 reactions and 7 genes.

- Dimethylallyl diphosphate + Isopentenyl diphosphate -> Geranyl diphosphate + Diphosphate in the cytosol. Dimethylallyltranstransferase (EC 2.5.1.1), encoded by g.240068.CDS.4032 and g.240068.CDS.4032 and (g.240068.CDS.4032 or g.240068.CDS.3703) and g.240068.CDS.4032.
- Geranyl diphosphate + Isopentenyl diphosphate -> Farnesyl diphosphate + Diphosphate in the cytosol. Geranyltranstransferase (EC 2.5.1.10), encoded by ((g.240068.CDS.3703 or g.240068.CDS.4032) and g.240068.CDS.4032 and g.240068.CDS.4032 and g.240068.CDS.4032) or g.240068.CDS.4032.
- Farnesyl diphosphate + Isopentenyl diphosphate -> 2-trans,6-trans,10-trans-geranylgeranyl diphosphate(3-) + Diphosphate in the cytosol. Farnesyltranstransferase (EC 2.5.1.29), encoded by g.240068.CDS.4032 or g.240068.CDS.4032 or (g.240068.CDS.2332 or g.240068.CDS.2997).
- Farnesyl diphosphate + Isopentenyl diphosphate -> Diphosphate + trans,trans,cis-Geranylgeranyl diphosphate in the cytosol. Farnesyltranstransferase (Trans, Trans, Cis-Geranylgeranyl Diphosphate-Generating) (EC 2.5.1.-), encoded by g.240068.CDS.377.
- lanosterol -> (S)-2,3-epoxysqualene in the cytosol. (S)-2,3-epoxysqualene synthase, encoded by g.240068.CDS.3308.
- CoA + (R)-mevalonate + 2 NADP+ <-> 2 H+ + Hydroxymethylglutaryl-CoA + 2 NADPH in the cytosol. (R)-Mevalonate:NADP+ Oxidoreductase (Coa Acylating), encoded by g.240068.CDS.1275.